Glutamate metabolism in Ruminococcus bicirculans 80 3
Subsystem of EMBL GEMs Ruminococcus bicirculans 80 3, a genome-scale metabolic model of Ruminococcus bicirculans 80 3. It holds 3 reactions and 5 genes.
The model file names no subsystems; reactions are grouped by the subsystem or pathway that their identifiers have in BiGG, VMH, KEGG or MetaCyc, so a group may be only a fragment of its pathway.

1. Glutamine synthetase, EC 6.3.1.2
   ATP + L-Glutamate + Ammonium -> ADP + L-Glutamine + H+ + Phosphate  (cytosol)
   Genes: WP_038671331.1 or WP_038672662.1

2. Glutamate synthase (NADPH), EC 1.4.1.13
   2-Oxoglutarate + L-Glutamine + H+ + Nicotinamide adenine dinucleotide phosphate - reduced -> 2 L-Glutamate + Nicotinamide adenine dinucleotide phosphate  (cytosol)
   Genes: WP_041337514.1 and WP_041337780.1

3. Glutamate dehydrogenase (NADP), EC 1.4.1.4
   L-Glutamate + H2O + Nicotinamide adenine dinucleotide phosphate <-> 2-Oxoglutarate + H+ + Nicotinamide adenine dinucleotide phosphate - reduced + Ammonium  (cytosol)
   Genes: WP_038670652.1

Genes: WP_038671331.1, WP_038672662.1, WP_038670652.1, WP_041337514.1, WP_041337780.1